# Biosynthesis of secondary metabolites - Sporosarcina trichiuri (part 1 of 2)
KEGG pathway strb01110
Organism: Sporosarcina trichiuri (Prokaryotes > Bacteria > Bacilli > Sporosarcina)
The steps and any description are KEGG's general ones. This genome's genes are matched to them by orthology.
Only part of this genome's gene assignments is listed here.
Class: Pathway map

## Valine/isoleucine biosynthesis, pyruvate => valine / 2-oxobutanoate => isoleucine (module M00019, complete in this genome)
1. Pyruvate <=> (S)-2-Acetolactate. (S)-2-Acetolactate + CO2 <=> 2 Pyruvate (R00226, EC 2.2.1.6). Catalysed by acetolactate synthase I/III small subunit: ilvN (QWT68_08785).
2. (S)-2-Acetolactate <=> 3-Hydroxy-3-methyl-2-oxobutanoic acid (R05071, EC 1.1.1.86). Catalysed by ketol-acid reductoisomerase: ilvC (QWT68_08780).
3. 3-Hydroxy-3-methyl-2-oxobutanoic acid <=> (R)-2,3-Dihydroxy-3-methylbutanoate. (R)-2,3-Dihydroxy-3-methylbutanoate + NADP+ <=> 3-Hydroxy-3-methyl-2-oxobutanoic acid + NADPH + H+ (R04440, EC 1.1.1.86). Catalysed by ketol-acid reductoisomerase: ilvC.
  Alternative to steps 2-3: (S)-2-Acetolactate => (R)-2,3-Dihydroxy-3-methylbutanoate. (R)-2,3-Dihydroxy-3-methylbutanoate + NADP+ <=> (S)-2-Acetolactate + NADPH + H+ (R04439, EC 1.1.1.86). Catalysed by ketol-acid reductoisomerase: ilvC.
4. (R)-2,3-Dihydroxy-3-methylbutanoate <=> 3-Methyl-2-oxobutanoic acid. (R)-2,3-Dihydroxy-3-methylbutanoate <=> 3-Methyl-2-oxobutanoic acid + H2O (R04441, EC 4.2.1.9). Catalysed by dihydroxy-acid dehydratase: ilvD (QWT68_08795).
5. 3-Methyl-2-oxobutanoic acid <=> L-Valine. Reaction R01214.
6. New starting compound: 2-Oxobutanoate <=> (S)-2-Aceto-2-hydroxybutanoate. Pyruvate + 2-Oxobutanoate <=> (S)-2-Aceto-2-hydroxybutanoate + CO2 (R08648, EC 2.2.1.6). Catalysed by acetolactate synthase I/III small subunit: ilvN.
7. (S)-2-Aceto-2-hydroxybutanoate <=> (R)-3-Hydroxy-3-methyl-2-oxopentanoate (R05069, EC 1.1.1.86). Catalysed by ketol-acid reductoisomerase: ilvC.
8. (R)-3-Hydroxy-3-methyl-2-oxopentanoate <=> (R)-2,3-Dihydroxy-3-methylpentanoate. (R)-2,3-Dihydroxy-3-methylpentanoate + NADP+ <=> (R)-3-Hydroxy-3-methyl-2-oxopentanoate + NADPH + H+ (R05068, EC 1.1.1.86). Catalysed by ketol-acid reductoisomerase: ilvC.
9. (R)-2,3-Dihydroxy-3-methylpentanoate <=> (S)-3-Methyl-2-oxopentanoic acid. (R)-2,3-Dihydroxy-3-methylpentanoate <=> (S)-3-Methyl-2-oxopentanoic acid + H2O (R05070, EC 4.2.1.9). Catalysed by dihydroxy-acid dehydratase: ilvD.
10. (S)-3-Methyl-2-oxopentanoic acid <=> L-Isoleucine. Reaction R02199.

## Shikimate pathway, phosphoenolpyruvate + erythrose-4P => chorismate (module M00022, complete in this genome)
1. Phosphoenolpyruvate + D-Erythrose 4-phosphate <=> 2-Dehydro-3-deoxy-D-arabino-heptonate 7-phosphate. Reaction R01826.
2. 2-Dehydro-3-deoxy-D-arabino-heptonate 7-phosphate <=> 3-Dehydroquinate. 2-Dehydro-3-deoxy-D-arabino-heptonate 7-phosphate <=> 3-Dehydroquinate + Orthophosphate (R03083, EC 4.2.3.4). Catalysed by 3-dehydroquinate synthase: aroB (QWT68_06305).
3. 3-Dehydroquinate <=> 3-Dehydroshikimate. 3-Dehydroquinate <=> 3-Dehydroshikimate + H2O (R03084, EC 4.2.1.10). Catalysed by 3-dehydroquinate dehydratase II: aroQ (QWT68_05540).
4. 3-Dehydroshikimate <=> Shikimate. Shikimate + NADP+ <=> 3-Dehydroshikimate + NADPH + H+ (R02413, EC 1.1.1.25). Catalysed by shikimate dehydrogenase: aroE (QWT68_05975).
5. Shikimate <=> Shikimate 3-phosphate. Reaction R02412.
6. Shikimate 3-phosphate <=> 5-O-(1-Carboxyvinyl)-3-phosphoshikimate. Phosphoenolpyruvate + Shikimate 3-phosphate <=> Orthophosphate + 5-O-(1-Carboxyvinyl)-3-phosphoshikimate (R03460, EC 2.5.1.19). Catalysed by 3-phosphoshikimate 1-carboxyvinyltransferase: aroA (QWT68_06285).
7. 5-O-(1-Carboxyvinyl)-3-phosphoshikimate <=> Chorismate. 5-O-(1-Carboxyvinyl)-3-phosphoshikimate <=> Chorismate + Orthophosphate (R01714, EC 4.2.3.5). Catalysed by chorismate synthase: aroC (QWT68_06310).

## Pantothenate biosynthesis, valine/L-aspartate => pantothenate (module M00119, complete in this genome)
1. L-Valine <=> 3-Methyl-2-oxobutanoic acid. Reaction R01214.
2. 3-Methyl-2-oxobutanoic acid <=> 2-Dehydropantoate. 5,10-Methylenetetrahydrofolate + 3-Methyl-2-oxobutanoic acid + H2O <=> Tetrahydrofolate + 2-Dehydropantoate (R01226, EC 2.1.2.11). Catalysed by 3-methyl-2-oxobutanoate hydroxymethyltransferase: panB (QWT68_06210).
3. 2-Dehydropantoate <=> (R)-Pantoate. Reaction R02472.
4. New starting compound: L-Aspartate <=> beta-Alanine. L-Aspartate <=> beta-Alanine + CO2 (R00489, EC 4.1.1.11). Catalysed by aspartate 1-decarboxylase: panD (QWT68_06200).
5. (R)-Pantoate + beta-Alanine <=> Pantothenate. ATP + (R)-Pantoate + beta-Alanine <=> AMP + Diphosphate + Pantothenate (R02473, EC 6.3.2.1). Catalysed by pantoate--beta-alanine ligase: panC (QWT68_06205).

## Leucine biosynthesis, 2-oxoisovalerate => 2-oxoisocaproate (module M00432, complete in this genome)
1. 3-Methyl-2-oxobutanoic acid + Acetyl-CoA <=> alpha-Isopropylmalate. Reaction R01213.
2. alpha-Isopropylmalate <=> (2R,3S)-3-Isopropylmalate. alpha-Isopropylmalate <=> 2-Isopropylmaleate + H2O (R03968, EC 4.2.1.33). Catalysed by 3-isopropylmalate/(R)-2-methylmalate dehydratase large subunit: leuC (QWT68_08765); 3-isopropylmalate/(R)-2-methylmalate dehydratase small subunit: leuD (QWT68_08760). Then: (2R,3S)-3-Isopropylmalate <=> 2-Isopropylmaleate + H2O (R04001, EC 4.2.1.33). Catalysed by 3-isopropylmalate/(R)-2-methylmalate dehydratase large subunit: leuC; 3-isopropylmalate/(R)-2-methylmalate dehydratase small subunit: leuD.
3. (2R,3S)-3-Isopropylmalate => 4-Methyl-2-oxopentanoate. (2R,3S)-3-Isopropylmalate + NAD+ <=> (2S)-2-Isopropyl-3-oxosuccinate + NADH + H+ (R04426, EC 1.1.1.85). Catalysed by 3-isopropylmalate dehydrogenase: leuB (QWT68_08770). Then: 4-Methyl-2-oxopentanoate + CO2 <=> (2S)-2-Isopropyl-3-oxosuccinate (R01652). Non-enzymatic.

## Cysteine biosynthesis, serine => cysteine (module M00021, complete in this genome)
1. L-Serine <=> O-Acetyl-L-serine. L-Serine + Acetyl-CoA <=> O-Acetyl-L-serine + CoA (R00586, EC 2.3.1.30). Catalysed by serine O-acetyltransferase: cysE (QWT68_13185).
2. O-Acetyl-L-serine + Hydrogen sulfide <=> L-Cysteine. O-Acetyl-L-serine + Hydrogen sulfide <=> L-Cysteine + Acetate (R00897, EC 2.5.1.47). Catalysed by cysteine synthase: cysK (QWT68_11675).

## Histidine biosynthesis, PRPP => histidine (module M00026, partly present)
1. 5-Phospho-alpha-D-ribose 1-diphosphate <=> 1-(5-Phospho-D-ribosyl)-ATP. 1-(5-Phospho-D-ribosyl)-ATP + Diphosphate <=> ATP + 5-Phospho-alpha-D-ribose 1-diphosphate (R01071, EC 2.4.2.17). Catalysed by ATP phosphoribosyltransferase: hisG (QWT68_02595).
2. 1-(5-Phospho-D-ribosyl)-ATP <=> Phosphoribosyl-AMP. 1-(5-Phospho-D-ribosyl)-ATP + H2O <=> Phosphoribosyl-AMP + Diphosphate (R04035, EC 3.6.1.31). Catalysed by phosphoribosyl-AMP cyclohydrolase / phosphoribosyl-ATP pyrophosphohydrolase: hisIE (QWT68_02620).
3. Phosphoribosyl-AMP <=> 5-(5-Phospho-D-ribosylaminoformimino)-1-(5-phosphoribosyl)-imidazole-4-carboxamide. Phosphoribosyl-AMP + H2O <=> 5-(5-Phospho-D-ribosylaminoformimino)-1-(5-phosphoribosyl)-imidazole-4-carboxamide (R04037, EC 3.5.4.19). Catalysed by phosphoribosyl-AMP cyclohydrolase / phosphoribosyl-ATP pyrophosphohydrolase: hisIE.
4. 5-(5-Phospho-D-ribosylaminoformimino)-1-(5-phosphoribosyl)-imidazole-4-carboxamide <=> N-(5'-Phospho-D-1'-ribulosylformimino)-5-amino-1-(5''-phospho-D-ribosyl)-4-imidazolecarboxamide (R04640, EC 5.3.1.16). Catalysed by phosphoribosylformimino-5-aminoimidazole carboxamide ribotide isomerase: hisA (QWT68_02610).
5. N-(5'-Phospho-D-1'-ribulosylformimino)-5-amino-1-(5''-phospho-D-ribosyl)-4-imidazolecarboxamide <=> D-erythro-1-(Imidazol-4-yl)glycerol 3-phosphate. Reaction R04558.
6. D-erythro-1-(Imidazol-4-yl)glycerol 3-phosphate <=> 3-(Imidazol-4-yl)-2-oxopropyl phosphate. D-erythro-1-(Imidazol-4-yl)glycerol 3-phosphate <=> 3-(Imidazol-4-yl)-2-oxopropyl phosphate + H2O (R03457, EC 4.2.1.19). Catalysed by imidazoleglycerol-phosphate dehydratase: hisB (QWT68_02605).
7. 3-(Imidazol-4-yl)-2-oxopropyl phosphate <=> L-Histidinol phosphate. L-Histidinol phosphate + 2-Oxoglutarate <=> 3-(Imidazol-4-yl)-2-oxopropyl phosphate + L-Glutamate (R03243, EC 2.6.1.9). Catalysed by histidinol-phosphate aminotransferase: hisC (QWT68_02625), hisC (QWT68_06295).
8. L-Histidinol phosphate <=> L-Histidinol. Reaction R03013.
9. L-Histidinol <=> L-Histidinal. L-Histidinol + NAD+ <=> L-Histidinal + NADH + H+ (R03012, EC 1.1.1.23). Catalysed by histidinol dehydrogenase: hisD (QWT68_02600).
10. L-Histidinal <=> L-Histidine. L-Histidinal + H2O + NAD+ <=> L-Histidine + NADH + H+ (R01163, EC 1.1.1.23). Catalysed by histidinol dehydrogenase: hisD.

## Lysine biosynthesis, DAP aminotransferase pathway, aspartate => lysine (module M00527, partly present)
1. L-Aspartate <=> 4-Phospho-L-aspartate. ATP + L-Aspartate <=> ADP + 4-Phospho-L-aspartate (R00480, EC 2.7.2.4). Catalysed by aspartate kinase: QWT68_07605, QWT68_11985.
2. 4-Phospho-L-aspartate <=> L-Aspartate 4-semialdehyde. L-Aspartate 4-semialdehyde + Orthophosphate + NADP+ <=> 4-Phospho-L-aspartate + NADPH + H+ (R02291, EC 1.2.1.11). Catalysed by aspartate-semialdehyde dehydrogenase: QWT68_06800.
3. L-Aspartate 4-semialdehyde <=> (2S,4S)-4-Hydroxy-2,3,4,5-tetrahydrodipicolinate. L-Aspartate 4-semialdehyde + Pyruvate <=> (2S,4S)-4-Hydroxy-2,3,4,5-tetrahydrodipicolinate + H2O (R10147, EC 4.3.3.7). Catalysed by 4-hydroxy-tetrahydrodipicolinate synthase: dapA (QWT68_06795), dapA (QWT68_08255).
4. (2S,4S)-4-Hydroxy-2,3,4,5-tetrahydrodipicolinate <=> 2,3,4,5-Tetrahydrodipicolinate. 2,3,4,5-Tetrahydrodipicolinate + NAD+ + H2O <=> (2S,4S)-4-Hydroxy-2,3,4,5-tetrahydrodipicolinate + NADH + H+ (R04198, EC 1.17.1.8). Catalysed by 4-hydroxy-tetrahydrodipicolinate reductase: dapB (QWT68_06230). Alternatively: 2,3,4,5-Tetrahydrodipicolinate + NADP+ + H2O <=> (2S,4S)-4-Hydroxy-2,3,4,5-tetrahydrodipicolinate + NADPH + H+ (R04199, EC 1.17.1.8). Catalysed by 4-hydroxy-tetrahydrodipicolinate reductase: dapB.
5. 2,3,4,5-Tetrahydrodipicolinate <=> LL-2,6-Diaminoheptanedioate. Reaction R07613.
6. LL-2,6-Diaminoheptanedioate <=> meso-2,6-Diaminoheptanedioate. Reaction R02735.
7. meso-2,6-Diaminoheptanedioate <=> L-Lysine. meso-2,6-Diaminoheptanedioate <=> L-Lysine + CO2 (R00451, EC 4.1.1.20). Catalysed by diaminopimelate decarboxylase: lysA (QWT68_06515).

## Heme biosynthesis, plants and bacteria, glutamate => heme (module M00121, partly present)
1. L-Glutamate <=> L-Glutamyl-tRNA(Glu). Reaction R05578.
2. L-Glutamyl-tRNA(Glu) <=> (S)-4-Amino-5-oxopentanoate. L-Glutamyl-tRNA(Glu) + NADPH + H+ <=> (S)-4-Amino-5-oxopentanoate + tRNA(Glu) + NADP+ (R04109, EC 1.2.1.70). Catalysed by glutamyl-tRNA reductase: hemA (QWT68_03990).
3. (S)-4-Amino-5-oxopentanoate <=> 5-Aminolevulinate. Reaction R02272.
4. 5-Aminolevulinate <=> Porphobilinogen. 2 5-Aminolevulinate <=> Porphobilinogen + 2 H2O (R00036, EC 4.2.1.24). Catalysed by porphobilinogen synthase: hemB (QWT68_04010).
5. Porphobilinogen <=> Hydroxymethylbilane. 4 Porphobilinogen + H2O <=> Hydroxymethylbilane + 4 Ammonia (R00084, EC 2.5.1.61). Catalysed by hydroxymethylbilane synthase: hemC (QWT68_04000).
6. Hydroxymethylbilane <=> Uroporphyrinogen III. Reaction R03165.
7. Uroporphyrinogen III <=> Coproporphyrinogen III. Uroporphyrinogen III <=> Coproporphyrinogen III + 4 CO2 (R03197, EC 4.1.1.37). Catalysed by uroporphyrinogen decarboxylase: hemE (QWT68_08640).
8. Coproporphyrinogen III <=> Protoporphyrinogen IX. Reaction R03220 or R06895.
9. Protoporphyrinogen IX <=> Protoporphyrin. Protoporphyrinogen IX + 3 Oxygen <=> Protoporphyrin + 3 Hydrogen peroxide (R03222, EC 1.3.3.4). Catalysed by protoporphyrinogen/coproporphyrinogen III oxidase: hemY (QWT68_08630).
10. Protoporphyrin <=> Heme. Protoporphyrin + Fe2+ <=> Heme + 2 H+ (R00310, EC 4.98.1.1). Catalysed by protoporphyrin/coproporphyrin ferrochelatase: hemH (QWT68_08635).

## C5 isoprenoid biosynthesis, non-mevalonate pathway (module M00096, partly present)
1. D-Glyceraldehyde 3-phosphate + Pyruvate <=> 1-Deoxy-D-xylulose 5-phosphate. Pyruvate + D-Glyceraldehyde 3-phosphate <=> 1-Deoxy-D-xylulose 5-phosphate + CO2 (R05636, EC 2.2.1.7). Catalysed by 1-deoxy-D-xylulose-5-phosphate synthase: dxs (QWT68_05455).
2. 1-Deoxy-D-xylulose 5-phosphate <=> 2-C-Methyl-D-erythritol 4-phosphate. Reaction R05688.
3. 2-C-Methyl-D-erythritol 4-phosphate <=> 4-(Cytidine 5'-diphospho)-2-C-methyl-D-erythritol. 2-C-Methyl-D-erythritol 4-phosphate + CTP <=> 4-(Cytidine 5'-diphospho)-2-C-methyl-D-erythritol + Diphosphate (R05633, EC 2.7.7.60). Catalysed by 2-C-methyl-D-erythritol 4-phosphate cytidylyltransferase: ispD (QWT68_13170).
4. 4-(Cytidine 5'-diphospho)-2-C-methyl-D-erythritol <=> 2-Phospho-4-(cytidine 5'-diphospho)-2-C-methyl-D-erythritol. 4-(Cytidine 5'-diphospho)-2-C-methyl-D-erythritol + ATP <=> 2-Phospho-4-(cytidine 5'-diphospho)-2-C-methyl-D-erythritol + ADP (R05634, EC 2.7.1.148). Catalysed by 4-diphosphocytidyl-2-C-methyl-D-erythritol kinase: ispE (QWT68_11805).
5. 2-Phospho-4-(cytidine 5'-diphospho)-2-C-methyl-D-erythritol <=> 2-C-Methyl-D-erythritol 2,4-cyclodiphosphate. 2-Phospho-4-(cytidine 5'-diphospho)-2-C-methyl-D-erythritol <=> 2-C-Methyl-D-erythritol 2,4-cyclodiphosphate + CMP (R05637, EC 4.6.1.12). Catalysed by 2-C-methyl-D-erythritol 2,4-cyclodiphosphate synthase: ispF (QWT68_13175).
6. 2-C-Methyl-D-erythritol 2,4-cyclodiphosphate <=> 1-Hydroxy-2-methyl-2-butenyl 4-diphosphate. 2-C-Methyl-D-erythritol 2,4-cyclodiphosphate + 2 Reduced ferredoxin <=> 1-Hydroxy-2-methyl-2-butenyl 4-diphosphate + H2O + 2 Oxidized ferredoxin (R08689, EC 1.17.7.1). Catalysed by (E)-4-hydroxy-3-methylbut-2-enyl-diphosphate synthase: ispG (QWT68_05695). Alternatively: 1-Hydroxy-2-methyl-2-butenyl 4-diphosphate + H2O + Oxidized flavodoxin <=> 2-C-Methyl-D-erythritol 2,4-cyclodiphosphate + Reduced flavodoxin (R10859, EC 1.17.7.3). Catalysed by (E)-4-hydroxy-3-methylbut-2-enyl-diphosphate synthase: ispG.
7. 1-Hydroxy-2-methyl-2-butenyl 4-diphosphate <=> Isopentenyl diphosphate. Reaction R05884.
8. Isopentenyl diphosphate <=> Dimethylallyl diphosphate. Reaction R01123.

## Glyoxylate cycle (module M00012, partly present)
1. Acetyl-CoA + Oxaloacetate <=> Citrate. Citrate + CoA <=> Acetyl-CoA + H2O + Oxaloacetate (R00351, EC 2.3.3.5). Catalysed by 2-methylcitrate synthase: citZ (QWT68_03085).
2. Citrate <=> cis-Aconitate. Citrate <=> cis-Aconitate + H2O (R01325, EC 4.2.1.3). Catalysed by aconitate hydratase A / 2-methylisocitrate dehydratase: acnA (QWT68_04925).
3. cis-Aconitate <=> Isocitrate. Isocitrate <=> cis-Aconitate + H2O (R01900, EC 4.2.1.3). Catalysed by aconitate hydratase A / 2-methylisocitrate dehydratase: acnA.
4. Isocitrate <=> Glyoxylate. Reaction R00479.
5. Acetyl-CoA + Glyoxylate => (S)-Malate. Reaction R00472 or R00473 then R10612.
6. (S)-Malate <=> Oxaloacetate. (S)-Malate + NAD+ <=> Oxaloacetate + NADH + H+ (R00342, EC 1.1.1.37). Catalysed by malate dehydrogenase: mdh (QWT68_03095).

## Threonine biosynthesis, aspartate => homoserine => threonine (module M00018, partly present)
1. L-Aspartate <=> 4-Phospho-L-aspartate. Reaction R00480 (QWT68_07605, QWT68_11985), as in step 1 of module M00527.
2. 4-Phospho-L-aspartate <=> L-Aspartate 4-semialdehyde. Reaction R02291 (QWT68_06800), as in step 2 of module M00527.
3. L-Aspartate 4-semialdehyde <=> L-Homoserine. Reaction R01773 or R01775.
4. L-Homoserine <=> O-Phospho-L-homoserine. ATP + L-Homoserine <=> ADP + O-Phospho-L-homoserine (R01771, EC 2.7.1.39). Catalysed by homoserine kinase: thrB (QWT68_11970).
5. O-Phospho-L-homoserine <=> L-Threonine. O-Phospho-L-homoserine + H2O <=> L-Threonine + Orthophosphate (R01466, EC 4.2.3.1). Catalysed by threonine synthase: thrC (QWT68_11975).

## Phenylalanine biosynthesis, chorismate => phenylpyruvate => phenylalanine (module M00024, partly present)
1. Chorismate <=> Prephenate (R01715, EC 5.4.99.5). Catalysed by chorismate mutase: aroH (QWT68_06300).
2. Prephenate <=> Phenylpyruvate. Prephenate <=> Phenylpyruvate + H2O + CO2 (R01373, EC 4.2.1.51). Catalysed by prephenate dehydratase: pheA (QWT68_04200).
3. Phenylpyruvate <=> L-Phenylalanine. L-Phenylalanine + 2-Oxoglutarate <=> Phenylpyruvate + L-Glutamate (R00694, EC 2.6.1.9). Catalysed by histidinol-phosphate aminotransferase: hisC.

## Ornithine-ammonia cycle (module M00978, partly present)
1. Ammonia <=> L-Glutamine. ATP + L-Glutamate + Ammonia <=> ADP + Orthophosphate + L-Glutamine (R00253, EC 6.3.1.2). Catalysed by glutamine synthetase: glnA (QWT68_05015), glnA (QWT68_05020).
2. L-Glutamine <=> Carbamoyl phosphate. Reaction R00575.
3. Carbamoyl phosphate <=> L-Citrulline. Carbamoyl phosphate + L-Ornithine <=> Orthophosphate + L-Citrulline (R01398, EC 2.1.3.3). Catalysed by ornithine carbamoyltransferase: argF (QWT68_03290).
4. L-Citrulline <=> N-(L-Arginino)succinate. Reaction R01954.
5. N-(L-Arginino)succinate <=> L-Arginine. N-(L-Arginino)succinate <=> Fumarate + L-Arginine (R01086, EC 4.3.2.1). Catalysed by argininosuccinate lyase: argH (QWT68_02405).
6. L-Arginine <=> CO2 + Ammonia. Reaction R13308.

## Further reactions
  15-cis-Phytoene <=> all-trans-Phytofluene. 15-cis-Phytoene + Acceptor <=> all-trans-Phytofluene + Reduced acceptor (R09692, EC 1.3.99.28, 1.3.99.29, 1.3.99.31). Catalysed by phytoene desaturase: crtI (QWT68_03920), crtI (QWT68_13920).
  all-trans-Phytofluene <=> all-trans-zeta-Carotene. all-trans-Phytofluene + Acceptor <=> all-trans-zeta-Carotene + Reduced acceptor (R04787, EC 1.3.99.28, 1.3.99.29, 1.3.99.31). Catalysed by phytoene desaturase: crtI.
  all-trans-zeta-Carotene <=> all-trans-Neurosporene. all-trans-zeta-Carotene + Reduced acceptor + Oxygen <=> all-trans-Neurosporene + 2 H2O + Acceptor (R04798, EC 1.3.99.26, 1.3.99.28, 1.3.99.31). Catalysed by phytoene desaturase: crtI.
  all-trans-Neurosporene <=> Lycopene. all-trans-Neurosporene + Reduced acceptor + Oxygen <=> Lycopene + Acceptor + 2 H2O (R04800, EC 1.3.99.26, 1.3.99.31). Catalysed by phytoene desaturase: crtI.
  Isochorismate <=> 2-Succinyl-5-enolpyruvyl-6-hydroxy-3-cyclohexene-1-carboxylate. Isochorismate + 2-Oxoglutarate <=> 2-Succinyl-5-enolpyruvyl-6-hydroxy-3-cyclohexene-1-carboxylate + CO2 (R08165, EC 2.2.1.9). Catalysed by 2-succinyl-5-enolpyruvyl-6-hydroxy-3-cyclohexene-1-carboxylate synthase: menD (QWT68_02220).
  2-Succinyl-5-enolpyruvyl-6-hydroxy-3-cyclohexene-1-carboxylate <=> (1R,6R)-6-Hydroxy-2-succinylcyclohexa-2,4-diene-1-carboxylate. 2-Succinyl-5-enolpyruvyl-6-hydroxy-3-cyclohexene-1-carboxylate <=> (1R,6R)-6-Hydroxy-2-succinylcyclohexa-2,4-diene-1-carboxylate + Pyruvate (R08166, EC 4.2.99.20). Catalysed by 2-succinyl-6-hydroxy-2,4-cyclohexadiene-1-carboxylate synthase: menH (QWT68_02225).
  (1R,6R)-6-Hydroxy-2-succinylcyclohexa-2,4-diene-1-carboxylate <=> 2-Succinylbenzoate. 2-Succinylbenzoate + H2O <=> (1R,6R)-6-Hydroxy-2-succinylcyclohexa-2,4-diene-1-carboxylate (R04031, EC 4.2.1.113). Catalysed by o-succinylbenzoate synthase: menC (QWT68_06600).
